One subsystem of YL45 (AGStecher/OMM12-Resource), a genome-scale metabolic model of Turicimonas muris: 3 reactions and 2 genes.

- ATP + L-Glutamate ⇌ ADP + L-Glutamyl 5-phosphate in the cytosol. ATP:L-glutamate 5-phosphotransferase (EC 2.7.2.11), encoded by QQQ98026_1.
- H+ + NADPH + L-Glutamyl 5-phosphate → Phosphate + NADP + L-Glutamate5-semialdehyde in the cytosol. L-glutamate-5-semialdehyde:NADP+ 5-oxidoreductase (phosphorylating) (EC 1.2.1.41), encoded by QQQ96986_1.
- NADPH + L-Glutamyl 1-phosphate → Phosphate + NADP + L-Glutamate1-semialdehyde in the cytosol. (S)-4-Amino-5-oxopentanoate:NADP+ 5-oxidoreductase (EC 1.2.1.41), encoded by QQQ96986_1.

Subsystem: L-Ndelta-acetylornithine biosynthesis